SRR9220809.asm1 (Gibbons-Lab/2021_microbiome_course_data): Transport, ABC system
Organism: an organism or community that the file does not name
5 reactions and 11 genes.
The model file names no subsystems; reactions are grouped by the subsystem or pathway that their identifiers have in BiGG, VMH, KEGG or MetaCyc, so a group may be only a fragment of its pathway.

1. GABA transport via ABC system  periplasm
   4-Aminobutanoate [periplasm] + ATP [cytosol] + H2O [cytosol] => 4-Aminobutanoate [cytosol] + ADP [cytosol] + H+ [cytosol] + Phosphate [cytosol]
   Genes: k141_33_122

2. L Alaninylglutamate  LalaLglu  transport via ABC system  periplasm
   L-alanine-L-glutamate [periplasm] + ATP [cytosol] + H2O [cytosol] => L-alanine-L-glutamate [cytosol] + ADP [cytosol] + H+ [cytosol] + Phosphate [cytosol]
   Genes: (k141_22_156 and k141_22_187 and k141_22_188 and k141_35_528) or (k141_18_44 and k141_22_156 and k141_22_187 and k141_22_188 and k141_35_528) or (k141_22_156 and k141_22_184 and k141_22_187 and k141_22_188 and k141_35_528)

3. Phenylacetaldehyde transport via ABC system  periplasm
   ATP [cytosol] + H2O [cytosol] + Phenylacetaldehyde [periplasm] => ADP [cytosol] + H+ [cytosol] + Phenylacetaldehyde [cytosol] + Phosphate [cytosol]
   Genes: k141_21_20

4. Phenyl ethylamine transport via ABC system  periplasm
   ATP [cytosol] + H2O [cytosol] + Phenethylamine [periplasm] => ADP [cytosol] + H+ [cytosol] + Phenethylamine [cytosol] + Phosphate [cytosol]
   Genes: k141_21_20

5. Urea transport via ABC system (periplasm)
   ATP [cytosol] + H2O [cytosol] + Urea [periplasm] => ADP [cytosol] + H+ [cytosol] + Phosphate [cytosol] + Urea [cytosol]
   Genes: k141_34_18 and k141_34_19 and k141_34_21

Genes: k141_33_122, k141_22_156, k141_22_187, k141_22_188, k141_35_528, k141_18_44, k141_22_184, k141_21_20, k141_34_18, k141_34_19, k141_34_21